Pyruvate metabolism in Streptococcus agalactiae CCUG 29376
Subsystem of AGORA2 Streptococcus agalactiae CCUG 29376, a genome-scale metabolic model of Streptococcus agalactiae CCUG 29376, version 2.01. It holds 23 reactions and 38 genes.

- Aminoacetaldehyde + H2O + NAD+ <-> Glycine + 2 H+ + NADH in the cytosol. aldehyde dehydrogenase (aminoacetaldehyde, nad[c]) (EC 1.2.1.3), encoded by WP_000323650.1. MetaNetX MNXR27865.
- Acetate + ATP <-> Acetyl phosphate + ADP in the cytosol. acetate kinase (EC 2.7.2.1), encoded by WP_000047534.1 or SAG0055_RS112150. MetaNetX MNXR390.
- Acetyl-CoA + phosphate <-> Acetyl phosphate + CoA in the cytosol. phosphotransacetylase (EC 2.3.1.8), encoded by WP_032455489.1 or SAG0055_RS118365. MetaNetX MNXR4502.
- (R)-Acetoin + NAD+ -> Diacetyl + H+ + NADH in the cytosol. acetoin dehydrogenase (EC 1.1.1.5), encoded by SAG0055_RS116995. MetaNetX MNXR15024.
- (R)-Acetoin <-> (S)-Acetoin in the cytosol. (R)-Acetoin racemase, encoded by WP_000106178.1 or SAG0055_RS113505 or SAG0055_RS113705.
- D-Glyceraldehyde + H+ + NADH <-> Glycerol + NAD+ in the cytosol. alcohol dehydrogenase (glycerol) (EC 1.1.1.1), encoded by SAG0055_RS115145 or QOR44_RS07990 [WP_001200719.1] or SAG0055_RS115150. MetaNetX MNXR68334.
- L-lactate -> Acetaldehyde + Formate in the cytosol. S lactate acetaldehyde lyase formate forming, encoded by SAG0055_RS120070.
- Acetaldehyde + CoA + NAD+ <-> Acetyl-CoA + H+ + NADH in the cytosol. acetaldehyde dehydrogenase (acetylating) (EC 1.2.1.10), encoded by SAG0055_RS115145. MetaNetX MNXR353.
- Acetyl-CoA + Carboxybiotin-carboxyl-carrier protein -> Holocarboxylase (biotin covalent bound to Lys residue of apoC) + Malonyl-CoA in the cytosol. Acetyl-CoA:carbon-dioxide ligase (ADP-forming) (EC 6.4.1.2), encoded by SAG0055_RS111610 and SAG0055_RS111605. MetaNetX MNXR48676.
- 2 Ferricytochrome c + L-lactate -> 2 Ferrocytochrome C + 2 H+ + Pyruvate in the cytosol. L-Lactate dehydrogenase, irreversible, encoded by WP_000197055.1 or QOR44_RS04470 [WP_000127487.1] or SAG0055_RS114585 or SAG0055_RS119070.
- 2-Oxobutanoate + H+ + Pyruvate -> (S)-2-Aceto-2-hydroxybutanoate + CO2 in the cytosol. 2-aceto-2-hydroxybutanoate synthase (EC 2.2.1.6), encoded by alsS [WP_000140344.1]. MetaNetX MNXR76182.
- D-lactate + NAD+ <-> H+ + NADH + Pyruvate in the cytosol. D-Lactate Dehydrogenase (EC 1.1.1.28), encoded by SAG0055_RS117525 or SAG0055_RS117525. Rhea 16372; KEGG R00704; MetaNetX MNXR101037.
- CoA + Pyruvate -> Acetyl-CoA + Formate in the cytosol. pyruvate formate lyase (EC 2.3.1.54), encoded by (SAG0055_RS119920 or SAG0055_RS113820) or (SAG0055_RS121325 or SAG0055_RS119950). MetaNetX MNXR4175.
- L-lactate + Ubiquinone-8 -> Pyruvate + Ubiquinol-8 in the cytosol. L-Lactate dehydrogenase (ubiquinone) (EC 1.1.2.3), encoded by QOR44_RS04470 [WP_000127487.1] or SAG0055_RS119070 or SAG0055_RS114585 or WP_000197055.1. MetaNetX MNXR55668.
- L-lactate + Menaquinone 8 -> Menaquinol 8 + Pyruvate in the cytosol. L-Lactate dehydrogenase (menaquinone) (EC 1.1.2.3), encoded by QOR44_RS04470 [WP_000127487.1] or SAG0055_RS119070 or SAG0055_RS114585 or WP_000197055.1. MetaNetX MNXR69304.
- L-malate + NADP+ -> CO2 + NADPH + Pyruvate in the cytosol. Malic Enzyme (NADP) (EC 1.1.1.40), encoded by SAG0055_RS112890. Rhea 18256; KEGG R00216; MetaNetX MNXR101443.
- H+ + Oxaloacetate + phosphate <-> CO2 + H2O + Phosphoenolpyruvate in the cytosol. phosphoenolpyruvate carboxylase, reversible (EC 4.1.1.31), encoded by SAG0055_RS117210 or WP_000019267.1. MetaNetX MNXR4381.
- glycerone + Phosphoenolpyruvate -> Dihydroxyacetone phosphate + Pyruvate in the cytosol. Dihydroxyacetone phosphotransferase (EC 2.7.1.121), encoded by SAG0055_RS114160 or SAG0055_RS114160 or SAG0055_RS114165 or SAG0055_RS114170. MetaNetX MNXR1539.
- Acetate + Diphosphate -> Acetyl phosphate + phosphate in the cytosol. Pyrophosphate:acetate phosphotransferase, encoded by SAG0055_RS120335 or WP_000237846.1 or arcC [WP_001074357.1] or SAG0055_RS120645. MetaNetX MNXR8294.
- 2 Ferricytochrome c + D-lactate -> 2 Ferrocytochrome C + 2 H+ + Pyruvate in the cytosol. D-Lactate dehydrogenase irreversible (EC 1.1.2.4, 1.1.2.5), encoded by SAG0055_RS117525. MetaNetX MNXR68632.
- H2O + (R)-S-lactoylglutathionate(1-) -> Reduced glutathione + H+ + D-lactate in the cytosol. Hydroxyacylglutathione Hydrolase (EC 3.1.2.6), encoded by SAG0055_RS116990. Rhea 25248; KEGG R01736; MetaNetX MNXR100353.
- Reduced glutathione + methylglyoxal -> (R)-S-lactoylglutathionate(1-) in the cytosol. Lactoylglutathione Lyase (EC 4.4.1.5), encoded by SAG0055_RS120950 or gloA [WP_001116199.1]. Rhea 19072; KEGG R02530; MetaNetX MNXR100355.
- D-lactate + Ubiquinone-8 -> Pyruvate + Ubiquinol-8 in the cytosol. D-lactate dehydrogenase (EC 1.1.2.4), encoded by SAG0055_RS117525. MetaNetX MNXR69308.

Genes: WP_000323650.1, SAG0055_RS115145, SAG0055_RS111610, SAG0055_RS111605, alsS, WP_000047534.1, SAG0055_RS112150, SAG0055_RS116995, WP_000106178.1, SAG0055_RS113505, SAG0055_RS113705, QOR44_RS07990, SAG0055_RS115150, SAG0055_RS114160, SAG0055_RS114165, SAG0055_RS114170, SAG0055_RS117525, SAG0055_RS116990, SAG0055_RS120070, SAG0055_RS120950, gloA, WP_000197055.1, QOR44_RS04470, SAG0055_RS114585, SAG0055_RS119070, SAG0055_RS112890, SAG0055_RS119920, SAG0055_RS113820, SAG0055_RS121325, SAG0055_RS119950, SAG0055_RS117210, WP_000019267.1, SAG0055_RS120335, WP_000237846.1, arcC, SAG0055_RS120645, WP_032455489.1, SAG0055_RS118365